sucrose degradation I (sucrose phosphotransferase) in an organism or community that the file does not name
Subsystem of B_wexlerae (DriesClose/Validation-PaRMMoSaHN), a genome-scale metabolic model of an organism or community that the file does not name. It holds 3 reactions and 1 gene.

reaction | equation | compartment | EC | gene rule | PMID
ATP:D-fructose 6-phosphotransferase | ATP + D-Fructose -> H+ + ADP + D-fructose-6-phosphate | cytosol | 2.7.1.4 | KMAKEL_18120 | -
ATP:D-fructose 6-phosphotransferase | ATP + D-Fructose -> H+ + ADP + 6-O-phosphonato-beta-D-fructofuranose | cytosol | 2.7.1.4 | KMAKEL_18120 | -
ATP:D-fructose 6-phosphotransferase | ATP + FRUCTOSE -> H+ + ADP + 6-O-phosphonato-beta-D-fructofuranose | cytosol | 2.7.1.4 | KMAKEL_18120 | -